Path2Models BMID000000142648: Tropane, piperidine and pyridine alkaloid biosynthesis
Organism: Fibrobacter succinogenes (strain ATCC 19169 / S85)
2 reactions and 3 genes.
The model assigns no subsystems; reactions are grouped by the KEGG pathway of their KEGG reaction, so a group may be only a fragment of its pathway. Arrows are two-way because the pipeline did not curate directions.

1. L-Phenylalanine:2-oxoglutarate aminotransferase, EC 2.6.1.1, 2.6.1.24, 2.6.1.42, 2.6.1.5, 2.6.1.57, 2.6.1.58, 2.6.1.60, 2.6.1.7, 2.6.1.9
   2-oxoglutarate + L-phenylalanine <-> keto-phenylpyruvate + L-glutamate  (intracellular)
   Genes: FSU_2826 or FSU_3134 or FSU_0518

2. L-phenylalanine:pyruvate aminotransferase, EC 2.6.1.58
   pyruvate + L-phenylalanine <-> keto-phenylpyruvate + L-alanine zwitterion  (intracellular)
   Genes: FSU_0518 or FSU_2826 or FSU_3134